One subsystem of AGORA2 Blautia nov ERR2221265, a genome-scale metabolic model of Blautia nov ERR2221265, version 2.01: 119 reactions and 127 genes (part 1 of 2).

1. Acetaldehyde Reversible Transport
   Acetaldehyde [extracellular space] <-> Acetaldehyde [cytosol]
   MetaNetX MNXR95212

2. N-Acetyl-D-glucosamine transport via PEP:Pyr PTS, EC 2.7.1.69
   N-acetyl-D-glucosamine [extracellular space] + Phosphoenolpyruvate [cytosol] -> N-acetyl-D-glucosamine 6-phosphate(2-) [cytosol] + Pyruvate [cytosol]
   Genes: (ERR2221265.contigs.RAST.CDS.269 or ERR2221265.contigs.RAST.CDS.2362 or ERR2221265.contigs.RAST.CDS.2600) and ERR2221265.contigs.RAST.CDS.57 and unknown gene and ERR2221265.contigs.RAST.CDS.57
   MetaNetX MNXR81468

3. acetate transporter
   Acetate [extracellular space] <-> Acetate [cytosol]

4. Adenosylcobalamin transport via ABC system
   Adenosylcobalamin [extracellular space] + ATP [cytosol] + H2O [cytosol] -> Adenosylcobalamin [cytosol] + ADP [cytosol] + H+ [cytosol] + phosphate [cytosol]
   Genes: ERR2221265.contigs.RAST.CDS.2166 and ERR2221265.contigs.RAST.CDS.2168 and (ERR2221265.contigs.RAST.CDS.2497 or ERR2221265.contigs.RAST.CDS.2167)
   MetaNetX MNXR79875

5. L-alanyl-L-aspartate transport via ABC system
   L-alanyl-L-aspartate [extracellular space] + ATP [cytosol] + H2O [cytosol] -> ADP [cytosol] + L-alanyl-L-aspartate [cytosol] + H+ [cytosol] + phosphate [cytosol]
   Genes: (ERR2221265.contigs.RAST.CDS.1347 or ERR2221265.contigs.RAST.CDS.1063) or ERR2221265.contigs.RAST.CDS.1065 or (ERR2221265.contigs.RAST.CDS.1346 or ERR2221265.contigs.RAST.CDS.1062) or (ERR2221265.contigs.RAST.CDS.1879 or ERR2221265.contigs.RAST.CDS.1345 or ERR2221265.contigs.RAST.CDS.2059 or ERR2221265.contigs.RAST.CDS.1061)
   MetaNetX MNXR66728

6. L-alanyl-L-glutamine transport via ABC system
   L-alanyl-L-glutamine [extracellular space] + ATP [cytosol] + H2O [cytosol] -> ADP [cytosol] + L-alanyl-L-glutamine [cytosol] + H+ [cytosol] + phosphate [cytosol]
   Genes: (ERR2221265.contigs.RAST.CDS.1347 or ERR2221265.contigs.RAST.CDS.1063) or ERR2221265.contigs.RAST.CDS.1065 or (ERR2221265.contigs.RAST.CDS.1062 or ERR2221265.contigs.RAST.CDS.1346) or (ERR2221265.contigs.RAST.CDS.1345 or ERR2221265.contigs.RAST.CDS.2059 or ERR2221265.contigs.RAST.CDS.1061 or ERR2221265.contigs.RAST.CDS.1879)
   MetaNetX MNXR66733

7. L-alanyl-L-glutamate transport via ABC system
   L-alanyl-L-glutamate [extracellular space] + ATP [cytosol] + H2O [cytosol] -> ADP [cytosol] + L-alanyl-L-glutamate [cytosol] + H+ [cytosol] + phosphate [cytosol]
   Genes: (ERR2221265.contigs.RAST.CDS.1063 or ERR2221265.contigs.RAST.CDS.1347) or ERR2221265.contigs.RAST.CDS.1065 or (ERR2221265.contigs.RAST.CDS.1346 or ERR2221265.contigs.RAST.CDS.1062) or (ERR2221265.contigs.RAST.CDS.1345 or ERR2221265.contigs.RAST.CDS.2059 or ERR2221265.contigs.RAST.CDS.1061 or ERR2221265.contigs.RAST.CDS.1879)
   MetaNetX MNXR27782

8. L-alanylglycine transport via ABC system
   L-alanylglycine [extracellular space] + ATP [cytosol] + H2O [cytosol] -> ADP [cytosol] + L-alanylglycine [cytosol] + H+ [cytosol] + phosphate [cytosol]
   Genes: (ERR2221265.contigs.RAST.CDS.1063 or ERR2221265.contigs.RAST.CDS.1347) or ERR2221265.contigs.RAST.CDS.1065 or (ERR2221265.contigs.RAST.CDS.1346 or ERR2221265.contigs.RAST.CDS.1062) or (ERR2221265.contigs.RAST.CDS.1345 or ERR2221265.contigs.RAST.CDS.1061 or ERR2221265.contigs.RAST.CDS.2059 or ERR2221265.contigs.RAST.CDS.1879)
   MetaNetX MNXR66734

9. L-alanyl-L-histidine transport via ABC system
   L-alanyl-L-histidine [extracellular space] + ATP [cytosol] + H2O [cytosol] -> ADP [cytosol] + L-alanyl-L-histidine [cytosol] + H+ [cytosol] + phosphate [cytosol]
   Genes: (ERR2221265.contigs.RAST.CDS.1347 or ERR2221265.contigs.RAST.CDS.1063) or ERR2221265.contigs.RAST.CDS.1065 or (ERR2221265.contigs.RAST.CDS.1346 or ERR2221265.contigs.RAST.CDS.1062) or (ERR2221265.contigs.RAST.CDS.2059 or ERR2221265.contigs.RAST.CDS.1061 or ERR2221265.contigs.RAST.CDS.1345 or ERR2221265.contigs.RAST.CDS.1879)
   MetaNetX MNXR66735

10. L-alanyl-L-leucine transport via ABC system
   L-alanyl-L-leucine [extracellular space] + ATP [cytosol] + H2O [cytosol] -> ADP [cytosol] + L-alanyl-L-leucine [cytosol] + H+ [cytosol] + phosphate [cytosol]
   Genes: (ERR2221265.contigs.RAST.CDS.1063 or ERR2221265.contigs.RAST.CDS.1347) or ERR2221265.contigs.RAST.CDS.1065 or (ERR2221265.contigs.RAST.CDS.1346 or ERR2221265.contigs.RAST.CDS.1062) or (ERR2221265.contigs.RAST.CDS.2059 or ERR2221265.contigs.RAST.CDS.1061 or ERR2221265.contigs.RAST.CDS.1345 or ERR2221265.contigs.RAST.CDS.1879)
   MetaNetX MNXR66736

11. L-alanyl-L-threonine transport via ABC system
   L-alanyl-L-threonine [extracellular space] + ATP [cytosol] + H2O [cytosol] -> ADP [cytosol] + L-alanyl-L-threonine [cytosol] + H+ [cytosol] + phosphate [cytosol]
   Genes: (ERR2221265.contigs.RAST.CDS.1063 or ERR2221265.contigs.RAST.CDS.1347) or ERR2221265.contigs.RAST.CDS.1065 or (ERR2221265.contigs.RAST.CDS.1346 or ERR2221265.contigs.RAST.CDS.1062) or (ERR2221265.contigs.RAST.CDS.1061 or ERR2221265.contigs.RAST.CDS.2059 or ERR2221265.contigs.RAST.CDS.1345 or ERR2221265.contigs.RAST.CDS.1879)
   MetaNetX MNXR79909

12. L-Alanine Reversible Transport via Proton Symport
   L-alanine [extracellular space] + H+ [extracellular space] <-> L-alanine [cytosol] + H+ [cytosol]
   Genes: ERR2221265.contigs.RAST.CDS.586
   MetaNetX MNXR95704

13. Allatoin transport in via proton symport
   Allantoin [extracellular space] + H+ [extracellular space] <-> Allantoin [cytosol] + H+ [cytosol]
   Genes: ERR2221265.contigs.RAST.CDS.1724
   MetaNetX MNXR81660

14. arbutin transport via PEP:Pyr PTS
   Arbutin [extracellular space] + Phosphoenolpyruvate [cytosol] -> Arbutin 6-phosphate [cytosol] + Pyruvate [cytosol]
   Genes: unknown genes and (ERR2221265.contigs.RAST.CDS.2600 or ERR2221265.contigs.RAST.CDS.2362 or ERR2221265.contigs.RAST.CDS.269) and unknown genes
   MetaNetX MNXR27756

15. L-arabinose transport via ABC system, EC 3.6.3.17
   L-arabinose [extracellular space] + ATP [cytosol] + H2O [cytosol] -> ADP [cytosol] + L-arabinose [cytosol] + H+ [cytosol] + phosphate [cytosol]
   Genes: ((ERR2221265.contigs.RAST.CDS.965 or ERR2221265.contigs.RAST.CDS.866 or ERR2221265.contigs.RAST.CDS.1874 or ERR2221265.contigs.RAST.CDS.1584) and (ERR2221265.contigs.RAST.CDS.966 or ERR2221265.contigs.RAST.CDS.865 or ERR2221265.contigs.RAST.CDS.1873 or ERR2221265.contigs.RAST.CDS.1585) and (ERR2221265.contigs.RAST.CDS.967 or ERR2221265.contigs.RAST.CDS.1872 or ERR2221265.contigs.RAST.CDS.1586 or ERR2221265.contigs.RAST.CDS.51)) or (ERR2221265.contigs.RAST.CDS.1871 or ERR2221265.contigs.RAST.CDS.232) or ERR2221265.contigs.RAST.CDS.610 or (ERR2221265.contigs.RAST.CDS.1675 or ERR2221265.contigs.RAST.CDS.611)
   MetaNetX MNXR774

16. Biotin transport via ABC system
   ATP [cytosol] + Biotin [extracellular space] + H2O [cytosol] -> ADP [cytosol] + Biotin [cytosol] + H+ [cytosol] + phosphate [cytosol]
   Genes: ERR2221265.contigs.RAST.CDS.2760 or ERR2221265.contigs.RAST.CDS.304
   MetaNetX MNXR27598

17. Calcium transport via proton antiport, irreversible
   calcium(2+) [extracellular space] + H+ [cytosol] -> calcium(2+) [cytosol] + H+ [extracellular space]
   MetaNetX MNXR1036

18. Cob(1)alamin transport via ABC system, EC 3.6.3.33
   ATP [cytosol] + Cob(I)alamin [extracellular space] + H2O [cytosol] -> ADP [cytosol] + Cob(I)alamin [cytosol] + H+ [cytosol] + phosphate [cytosol]
   Genes: (ERR2221265.contigs.RAST.CDS.2167 or ERR2221265.contigs.RAST.CDS.2497) and ERR2221265.contigs.RAST.CDS.2166 and unknown gene and ERR2221265.contigs.RAST.CDS.2168
   MetaNetX MNXR81871

19. Cob(II)alamin transport via ABC system
   ATP [cytosol] + Cob(II)alamin [extracellular space] + H2O [cytosol] -> ADP [cytosol] + Cob(II)alamin [cytosol] + H+ [cytosol] + phosphate [cytosol]
   Genes: ERR2221265.contigs.RAST.CDS.2168 and ERR2221265.contigs.RAST.CDS.2166 and (ERR2221265.contigs.RAST.CDS.2167 or ERR2221265.contigs.RAST.CDS.2497)
   MetaNetX MNXR79901

20. cadmium transport out via ABC system, EC 3.6.3.3, 3.6.3.46
   ATP [cytosol] + Cadmium [cytosol] + H2O [cytosol] -> ADP [cytosol] + Cadmium [extracellular space] + H+ [cytosol] + phosphate [cytosol]
   Genes: ERR2221265.contigs.RAST.CDS.2575 or ERR2221265.contigs.RAST.CDS.1320 or ERR2221265.contigs.RAST.CDS.1901 or ERR2221265.contigs.RAST.CDS.11 or ERR2221265.contigs.RAST.CDS.1902
   MetaNetX MNXR19981

21. L-cysteinylglycine transport via ABC system
   ATP [cytosol] + L-cysteinylglycine [extracellular space] + H2O [cytosol] -> ADP [cytosol] + L-cysteinylglycine [cytosol] + H+ [cytosol] + phosphate [cytosol]
   Genes: (ERR2221265.contigs.RAST.CDS.1347 or ERR2221265.contigs.RAST.CDS.1063) or ERR2221265.contigs.RAST.CDS.1065 or (ERR2221265.contigs.RAST.CDS.1346 or ERR2221265.contigs.RAST.CDS.1062) or (ERR2221265.contigs.RAST.CDS.1879 or ERR2221265.contigs.RAST.CDS.1061 or ERR2221265.contigs.RAST.CDS.2059 or ERR2221265.contigs.RAST.CDS.1345)
   MetaNetX MNXR1130

22. CO2 Transporter via Diffusion
   CO2 [extracellular space] <-> CO2 [cytosol]
   MetaNetX MNXR96810

23. cobalt transport in/out via permease (no H+)
   Co2+ [cytosol] <-> Co2+ [extracellular space]
   Genes: ERR2221265.contigs.RAST.CDS.2828
   MetaNetX MNXR82021

24. chromate transport out via proton antiport
   chromate [cytosol] + H+ [extracellular space] <-> chromate [extracellular space] + H+ [cytosol]
   Genes: ERR2221265.contigs.RAST.CDS.1066 or ERR2221265.contigs.RAST.CDS.1067
   MetaNetX MNXR79905

25. cytosine transport in via proton symport
   cytosine [extracellular space] + H+ [extracellular space] -> cytosine [cytosol] + H+ [cytosol]
   Genes: (unknown gene and ERR2221265.contigs.RAST.CDS.1723) or ERR2221265.contigs.RAST.CDS.1724

26. D-Alanine Transport via Proton Symport
   D-alanine [extracellular space] + H+ [extracellular space] <-> D-alanine [cytosol] + H+ [cytosol]
   Genes: ERR2221265.contigs.RAST.CDS.586
   MetaNetX MNXR97135

27. M-diaminopimelic acid ABC transport
   meso-2,6-Diaminoheptanedioate [extracellular space] + ATP [cytosol] + H2O [cytosol] -> meso-2,6-Diaminoheptanedioate [cytosol] + ADP [cytosol] + H+ [cytosol] + phosphate [cytosol]
   MetaNetX MNXR1433

28. Fatty acid (dodecanoate) transport via facilitated irreversible diffusion
   laurate [extracellular space] <-> laurate [cytosol]
   MetaNetX MNXR1481

29. Dextrin uptake via ABC transporter
   ATP [cytosol] + Dextrin [extracellular space] + H2O [cytosol] -> ADP [cytosol] + Dextrin [cytosol] + H+ [cytosol] + phosphate [cytosol]

30. Deoxyribose transport via ABC system
   ATP [cytosol] + 2-deoxy-D-ribose [extracellular space] + H2O [cytosol] -> ADP [cytosol] + 2-deoxy-D-ribose [cytosol] + H+ [cytosol] + phosphate [cytosol]
   Genes: (ERR2221265.contigs.RAST.CDS.36 or ERR2221265.contigs.RAST.CDS.1791 or ERR2221265.contigs.RAST.CDS.1773 or ERR2221265.contigs.RAST.CDS.2849 or ERR2221265.contigs.RAST.CDS.511 or ERR2221265.contigs.RAST.CDS.1976 or ERR2221265.contigs.RAST.CDS.1990 or ERR2221265.contigs.RAST.CDS.1978) and ERR2221265.contigs.RAST.CDS.1988 and (ERR2221265.contigs.RAST.CDS.1676 or ERR2221265.contigs.RAST.CDS.1989 or ERR2221265.contigs.RAST.CDS.1975 or ERR2221265.contigs.RAST.CDS.1790 or ERR2221265.contigs.RAST.CDS.35 or ERR2221265.contigs.RAST.CDS.730 or ERR2221265.contigs.RAST.CDS.510 or ERR2221265.contigs.RAST.CDS.746 or ERR2221265.contigs.RAST.CDS.612 or ERR2221265.contigs.RAST.CDS.1800 or ERR2221265.contigs.RAST.CDS.1772 or ERR2221265.contigs.RAST.CDS.1979) and unknown gene
   MetaNetX MNXR53371

31. D-Lactate Transport via Proton Symport
   H+ [extracellular space] + D-lactate [extracellular space] <-> H+ [cytosol] + D-lactate [cytosol]
   MetaNetX MNXR97838

32. ethanol reversible transport via proton symport
   Ethanol [extracellular space] + H+ [extracellular space] <-> Ethanol [cytosol] + H+ [cytosol]

33. iron (II) transport via ABC system
   ATP [cytosol] + Fe2+ [extracellular space] + H2O [cytosol] -> ADP [cytosol] + Fe2+ [cytosol] + H+ [cytosol] + phosphate [cytosol]
   Genes: ERR2221265.contigs.RAST.CDS.2182 or ERR2221265.contigs.RAST.CDS.774
   MetaNetX MNXR2211

34. iron (III) transport via ABC system, EC 3.6.3.30
   ATP [cytosol] + Fe3+ [extracellular space] + H2O [cytosol] -> ADP [cytosol] + Fe3+ [cytosol] + H+ [cytosol] + phosphate [cytosol]
   MetaNetX MNXR2227

35. Folate Transport via Proton Symport
   Folate [extracellular space] + H+ [extracellular space] <-> Folate [cytosol] + H+ [cytosol]
   MetaNetX MNXR99612

36. formate transport via diffusion
   Formate [extracellular space] <-> Formate [cytosol]

37. D-fructose transport via PEP:Pyr PTS
   D-Fructose [extracellular space] + Phosphoenolpyruvate [cytosol] -> D-Fructose 1-phosphate [cytosol] + Pyruvate [cytosol]
   Genes: unknown genes and (ERR2221265.contigs.RAST.CDS.269 or ERR2221265.contigs.RAST.CDS.2600 or ERR2221265.contigs.RAST.CDS.2362) and unknown gene
   MetaNetX MNXR82881

38. fumarate irreversible transport via symport
   Fumarate [extracellular space] + H+ [extracellular space] -> Fumarate [cytosol] + H+ [cytosol]

39. Galactitol transport via PEP:Pyr PTS
   galactitol [extracellular space] + Phosphoenolpyruvate [cytosol] -> Galactitol 1-phosphate [cytosol] + Pyruvate [cytosol]
   Genes: (ERR2221265.contigs.RAST.CDS.269 or ERR2221265.contigs.RAST.CDS.2362 or ERR2221265.contigs.RAST.CDS.2600) and unknown genes
   MetaNetX MNXR2532

40. D-galactose transport via ABC system, EC 3.6.3.17
   ATP [cytosol] + D-Galactose [extracellular space] + H2O [cytosol] -> ADP [cytosol] + D-Galactose [cytosol] + H+ [cytosol] + phosphate [cytosol]
   Genes: unknown gene and ERR2221265.contigs.RAST.CDS.729 and unknown gene
   MetaNetX MNXR50923

41. D-glucosamine transport via PEP:Pyr PTS
   D-Glucosamine [extracellular space] + Phosphoenolpyruvate [cytosol] -> D-Glucosamine 6-phosphate [cytosol] + Pyruvate [cytosol]
   Genes: (ERR2221265.contigs.RAST.CDS.2600 or ERR2221265.contigs.RAST.CDS.2362 or ERR2221265.contigs.RAST.CDS.269) and unknown gene
   MetaNetX MNXR2545

42. D-glucose transport via ABC system, EC 3.6.3.17
   ATP [cytosol] + D-glucose [extracellular space] + H2O [cytosol] -> ADP [cytosol] + D-glucose [cytosol] + H+ [cytosol] + phosphate [cytosol]
   Genes: ((ERR2221265.contigs.RAST.CDS.1874 or ERR2221265.contigs.RAST.CDS.866 or ERR2221265.contigs.RAST.CDS.965 or ERR2221265.contigs.RAST.CDS.1584) and (ERR2221265.contigs.RAST.CDS.865 or ERR2221265.contigs.RAST.CDS.966 or ERR2221265.contigs.RAST.CDS.1585 or ERR2221265.contigs.RAST.CDS.1873) and (ERR2221265.contigs.RAST.CDS.51 or ERR2221265.contigs.RAST.CDS.1586 or ERR2221265.contigs.RAST.CDS.967 or ERR2221265.contigs.RAST.CDS.1872)) or (ERR2221265.contigs.RAST.CDS.232 or ERR2221265.contigs.RAST.CDS.1871)
   MetaNetX MNXR93922

43. D-glucose transport via PEP:Pyr PTS
   D-glucose [extracellular space] + Phosphoenolpyruvate [cytosol] -> D-Glucose 6-phosphate [cytosol] + Pyruvate [cytosol]
   Genes: ((ERR2221265.contigs.RAST.CDS.2359 or ERR2221265.contigs.RAST.CDS.269) and ERR2221265.contigs.RAST.CDS.2359 and ERR2221265.contigs.RAST.CDS.2359) or (ERR2221265.contigs.RAST.CDS.2359 and ERR2221265.contigs.RAST.CDS.2359 and unknown gene and (ERR2221265.contigs.RAST.CDS.269 or ERR2221265.contigs.RAST.CDS.2600 or ERR2221265.contigs.RAST.CDS.2362) and (ERR2221265.contigs.RAST.CDS.269 or ERR2221265.contigs.RAST.CDS.2359))
   MetaNetX MNXR93928

44. L-glutamine transport via ABC system, EC 3.6.3.21
   ATP [cytosol] + L-glutamine [extracellular space] + H2O [cytosol] -> ADP [cytosol] + L-glutamine [cytosol] + H+ [cytosol] + phosphate [cytosol]
   Genes: ERR2221265.contigs.RAST.CDS.1030 and unknown gene and (ERR2221265.contigs.RAST.CDS.1031 or ERR2221265.contigs.RAST.CDS.1032)
   MetaNetX MNXR2704

45. L-glutamate transport via proton symport, reversible
   L-glutamate [extracellular space] + H+ [extracellular space] <-> L-glutamate [cytosol] + H+ [cytosol]
   Genes: ERR2221265.contigs.RAST.CDS.2322 or ERR2221265.contigs.RAST.CDS.1762 or ERR2221265.contigs.RAST.CDS.287
   MetaNetX MNXR31615

46. Glycyl-L-asparagine transport via ABC system
   ATP [cytosol] + Glycyl-L-asparagine [extracellular space] + H2O [cytosol] -> ADP [cytosol] + Glycyl-L-asparagine [cytosol] + H+ [cytosol] + phosphate [cytosol]
   Genes: (ERR2221265.contigs.RAST.CDS.1347 or ERR2221265.contigs.RAST.CDS.1063) or ERR2221265.contigs.RAST.CDS.1065 or (ERR2221265.contigs.RAST.CDS.1062 or ERR2221265.contigs.RAST.CDS.1346) or (ERR2221265.contigs.RAST.CDS.2059 or ERR2221265.contigs.RAST.CDS.1061 or ERR2221265.contigs.RAST.CDS.1345 or ERR2221265.contigs.RAST.CDS.1879)
   MetaNetX MNXR66738

47. Glycyl-L-aspartate transport via ABC system
   ATP [cytosol] + Glycyl-L-aspartate [extracellular space] + H2O [cytosol] -> ADP [cytosol] + Glycyl-L-aspartate [cytosol] + H+ [cytosol] + phosphate [cytosol]
   Genes: (ERR2221265.contigs.RAST.CDS.1063 or ERR2221265.contigs.RAST.CDS.1347) or ERR2221265.contigs.RAST.CDS.1065 or (ERR2221265.contigs.RAST.CDS.1346 or ERR2221265.contigs.RAST.CDS.1062) or (ERR2221265.contigs.RAST.CDS.1879 or ERR2221265.contigs.RAST.CDS.1345 or ERR2221265.contigs.RAST.CDS.2059 or ERR2221265.contigs.RAST.CDS.1061)
   MetaNetX MNXR66732

48. Gly-Cys ABC transporter
   ATP [cytosol] + Gly-Cys [extracellular space] + H2O [cytosol] -> ADP [cytosol] + Gly-Cys [cytosol] + H+ [cytosol] + phosphate [cytosol]
   Genes: (ERR2221265.contigs.RAST.CDS.1063 or ERR2221265.contigs.RAST.CDS.1347) or ERR2221265.contigs.RAST.CDS.1065 or (ERR2221265.contigs.RAST.CDS.1062 or ERR2221265.contigs.RAST.CDS.1346) or (ERR2221265.contigs.RAST.CDS.1061 or ERR2221265.contigs.RAST.CDS.2059 or ERR2221265.contigs.RAST.CDS.1345 or ERR2221265.contigs.RAST.CDS.1879)
   MetaNetX MNXR29608

49. Glycyl-L-glutamine transport via ABC system
   ATP [cytosol] + Glycyl-L-glutamine [extracellular space] + H2O [cytosol] -> ADP [cytosol] + Glycyl-L-glutamine [cytosol] + H+ [cytosol] + phosphate [cytosol]
   Genes: (ERR2221265.contigs.RAST.CDS.1347 or ERR2221265.contigs.RAST.CDS.1063) or ERR2221265.contigs.RAST.CDS.1065 or (ERR2221265.contigs.RAST.CDS.1346 or ERR2221265.contigs.RAST.CDS.1062) or (ERR2221265.contigs.RAST.CDS.2059 or ERR2221265.contigs.RAST.CDS.1061 or ERR2221265.contigs.RAST.CDS.1345 or ERR2221265.contigs.RAST.CDS.1879)
   MetaNetX MNXR66739

50. Glycyl-L-glutamate transport via ABC system
   ATP [cytosol] + Glycyl-L-glutamate [extracellular space] + H2O [cytosol] -> ADP [cytosol] + Glycyl-L-glutamate [cytosol] + H+ [cytosol] + phosphate [cytosol]
   Genes: (ERR2221265.contigs.RAST.CDS.1347 or ERR2221265.contigs.RAST.CDS.1063) or ERR2221265.contigs.RAST.CDS.1065 or (ERR2221265.contigs.RAST.CDS.1346 or ERR2221265.contigs.RAST.CDS.1062) or (ERR2221265.contigs.RAST.CDS.1061 or ERR2221265.contigs.RAST.CDS.2059 or ERR2221265.contigs.RAST.CDS.1345 or ERR2221265.contigs.RAST.CDS.1879)
   MetaNetX MNXR66729

51. Transport of Glycylleucine by the Apical Pept1 Amino Acid Transporters
   Glycylleucine [extracellular space] + H+ [extracellular space] -> Glycylleucine [cytosol] + H+ [cytosol]
   Genes: (ERR2221265.contigs.RAST.CDS.1347 or ERR2221265.contigs.RAST.CDS.1063) or ERR2221265.contigs.RAST.CDS.1065 or (ERR2221265.contigs.RAST.CDS.1062 or ERR2221265.contigs.RAST.CDS.1346) or (ERR2221265.contigs.RAST.CDS.2059 or ERR2221265.contigs.RAST.CDS.1061 or ERR2221265.contigs.RAST.CDS.1345 or ERR2221265.contigs.RAST.CDS.1879)
   MetaNetX MNXR100350

52. Glycyl-L-methionine transport via ABC system
   ATP [cytosol] + Glycyl-L-methionine [extracellular space] + H2O [cytosol] -> ADP [cytosol] + Glycyl-L-methionine [cytosol] + H+ [cytosol] + phosphate [cytosol]
   Genes: (ERR2221265.contigs.RAST.CDS.1063 or ERR2221265.contigs.RAST.CDS.1347) or ERR2221265.contigs.RAST.CDS.1065 or (ERR2221265.contigs.RAST.CDS.1062 or ERR2221265.contigs.RAST.CDS.1346) or (ERR2221265.contigs.RAST.CDS.2059 or ERR2221265.contigs.RAST.CDS.1061 or ERR2221265.contigs.RAST.CDS.1345 or ERR2221265.contigs.RAST.CDS.1879)
   MetaNetX MNXR66730

53. Glycyl-L-phenylalanine transport via ABC system
   ATP [cytosol] + Glycylphenylalanine [extracellular space] + H2O [cytosol] -> ADP [cytosol] + Glycylphenylalanine [cytosol] + H+ [cytosol] + phosphate [cytosol]
   Genes: (ERR2221265.contigs.RAST.CDS.1063 or ERR2221265.contigs.RAST.CDS.1347) or ERR2221265.contigs.RAST.CDS.1065 or (ERR2221265.contigs.RAST.CDS.1062 or ERR2221265.contigs.RAST.CDS.1346) or (ERR2221265.contigs.RAST.CDS.1345 or ERR2221265.contigs.RAST.CDS.1061 or ERR2221265.contigs.RAST.CDS.2059 or ERR2221265.contigs.RAST.CDS.1879)
   MetaNetX MNXR29610

54. Glycyl-L-proline transport via ABC system
   ATP [cytosol] + Glycylproline [extracellular space] + H2O [cytosol] -> ADP [cytosol] + Glycylproline [cytosol] + H+ [cytosol] + phosphate [cytosol]
   Genes: (ERR2221265.contigs.RAST.CDS.1347 or ERR2221265.contigs.RAST.CDS.1063) or ERR2221265.contigs.RAST.CDS.1065 or (ERR2221265.contigs.RAST.CDS.1062 or ERR2221265.contigs.RAST.CDS.1346) or (ERR2221265.contigs.RAST.CDS.2059 or ERR2221265.contigs.RAST.CDS.1061 or ERR2221265.contigs.RAST.CDS.1345 or ERR2221265.contigs.RAST.CDS.1879)
   MetaNetX MNXR27780

Subsystem: Transport, extracellular